Phosphonate and phosphinate metabolism in Bacteroides fragilis CL03T12C07
Subsystem of 997879.7 (emmamglass/PATHGENN), a genome-scale metabolic model of Bacteroides fragilis CL03T12C07. It holds 3 reactions and 3 genes.
The model file names no subsystems; reactions are grouped by the subsystem or pathway that their identifiers have in BiGG, VMH, KEGG or MetaCyc, so a group may be only a fragment of its pathway.
Gene identifiers with a prefix, such as mmw:Mmwyl1_0488, appear to be sequence matches in KEGG and can belong to other species.

1. acetyl-CoA:demethylphosphinothricin N-acetyltransferase, EC 2.3.1.-, 2.3.1.183
   Demethylphosphinothricin + Acetyl-CoA <-> N-Adpt + CoA + H+  (cytosol)
   Genes: mmw:Mmwyl1_0488

2. (2-Aminoethyl)phosphonate:pyruvate aminotransferase, EC 2.6.1.37
   Ciliatine + Pyruvate <-> L-Alanine + Phosphonoacetaldehyde  (cytosol)
   Genes: bfr:BF3695

3. 2-Phosphonoacetaldehyde phosphonohydrolase, EC 3.11.1.1
   Phosphonoacetaldehyde + H2O -> Phosphate + H+ + Acetaldehyde  (cytosol)
   Genes: bfg:BF638R_3512